Cardiolipin Biosynthesis CL(10:0/16:0/18:1(11Z)/26:1(9Z)) (PW005252)

Organism: Saccharomyces cerevisiae S288C
Source: YMDB

Proteins:
Probable 1-acyl-sn-glycerol-3-phosphate acyltransferase (SLC1, YDL052C, P33333); Glycerol-3-phosphate O-acyltransferase 1 (GPT1, YBL011W, P32784); Glycerol-3-phosphate O-acyltransferase 2 (GPT2, YKR067W, P36148); Lysophospholipid acyltransferase (ALE1, YOR175C, Q08548); CDP-diacylglycerol--glycerol-3-phosphate 3-phosphatidyltransferase (PGS1, YCL004W, P25578); Phosphatidate cytidylyltransferase (CDS1, YBR029C, P38221); Cardiolipin synthase (CRD1, YDL142C, Q07560); Lipase 5 (TGL5, YOR081C, Q12043); Lipase 4 (TGL4, YKR089C, P36165); Phosphatidylglycerophosphatase GEP4, mitochondrial (GEP4, YHR100C, P38812); Taz1p (N1NWI7); Cld1p (N1P9W4); Mitochondrial distribution and morphology protein 35 (MDM35, YKL053C-A, O60200); Mitochondrial distribution and morphology protein 10 (MDM10, YAL010C, P18409); Maintenance of mitochondrial morphology protein 1 (MMM1, YLL006W, P41800); Mitochondrial distribution and morphology protein 34 (MDM34, YGL219C, P53083); Phosphatidate cytidylyltransferase, mitochondrial (TAM41, YGR046W, P53230); Protein UPS1, mitochondrial (UPS1, YLR193C, Q05776); Lysophosphatidic acid:oleoyl-CoA acyltransferase 1 (LOA1, YPR139C, Q06508); Mitochondrial distribution and morphology protein 12 (MDM12, YOL009C, Q92328)

Metabolites:
Coenzyme A; Glycerol 3-phosphate; Pyrophosphate; LPA(16:0/0:0); Cytidine triphosphate; Palmityl-CoA; Dihydroxyacetone phosphate; Cytidine monophosphate; NADPH; NADP; hexadec-2-enoyl-CoA; palmitoyl-CoA; hydron; water; phosphate; PA(16:0/16:1(9Z)); CL(10:0/16:0/18:1(11Z)/26:1(9Z)); 1-MLCL(0:0/16:0/16:0/16:0); 2-MLCL(16:0/16:0/16:0/0:0); CDP-DG(10:0/16:0); CDP-DG(18:1(11Z)/26:1(9Z)); PA(10:0/16:0); PGP(16:0/16:0); PG(16:0/16:0); Glycerone phosphate

Reactions of these enzymes among the pathway's metabolites:
1. PA(10:0/16:0) + Hydrogen Ion + Cytidine triphosphate => Pyrophosphate + CDP-DG(10:0/16:0); enzyme: Phosphatidate cytidylyltransferase (CDS1), Phosphatidate cytidylyltransferase, mitochondrial (TAM41)
2. CDP-DG(10:0/16:0) + Glycerol 3-phosphate => PGP(16:0/16:0) + Hydrogen Ion + Cytidine monophosphate; enzyme: CDP-diacylglycerol--glycerol-3-phosphate 3-phosphatidyltransferase (PGS1)
3. PGP(16:0/16:0) + water => phosphate + PG(16:0/16:0); enzyme: Phosphatidylglycerophosphatase GEP4, mitochondrial (GEP4)
4. PG(16:0/16:0) + CDP-DG(18:1(11Z)/26:1(9Z)) => Cytidine monophosphate + Hydrogen Ion + CL(10:0/16:0/18:1(11Z)/26:1(9Z)); enzyme: Cardiolipin synthase (CRD1)
5. CL(10:0/16:0/18:1(11Z)/26:1(9Z)) => 1-MLCL(0:0/16:0/16:0/16:0); enzyme: Cld1p (N1P9W4)
6. 2-MLCL(16:0/16:0/16:0/0:0) => CL(10:0/16:0/18:1(11Z)/26:1(9Z)); enzyme: Taz1p (N1NWI7)